A KEGG organism pathway
Organism: Haemophilus influenzae 723 (Prokaryotes > Bacteria > other Gammaproteobacteria > Haemophilus)
The steps and any description are KEGG's general ones. This genome's genes are matched to them by orthology.

Reaction sequence 1:
Step 1: 5-Phospho-alpha-D-ribose 1-diphosphate <=> 1-(5-Phospho-D-ribosyl)-ATP. 1-(5-Phospho-D-ribosyl)-ATP + Diphosphate <=> ATP + 5-Phospho-alpha-D-ribose 1-diphosphate (R01071, EC 2.4.2.17). Catalysed by ATP phosphoribosyltransferase: hisG (NTHI723_01220).
Step 2: 1-(5-Phospho-D-ribosyl)-ATP => Phosphoribosyl-AMP. 1-(5-Phospho-D-ribosyl)-ATP + H2O <=> Phosphoribosyl-AMP + Diphosphate (R04035, EC 3.6.1.31). Catalysed by phosphoribosyl-AMP cyclohydrolase / phosphoribosyl-ATP pyrophosphohydrolase: hisE (NTHI723_01213).
Step 3: Phosphoribosyl-AMP => 5-(5-Phospho-D-ribosylaminoformimino)-1-(5-phosphoribosyl)-imidazole-4-carboxamide. Phosphoribosyl-AMP + H2O <=> 5-(5-Phospho-D-ribosylaminoformimino)-1-(5-phosphoribosyl)-imidazole-4-carboxamide (R04037, EC 3.5.4.19). Catalysed by phosphoribosyl-AMP cyclohydrolase / phosphoribosyl-ATP pyrophosphohydrolase: hisE.
Step 4: 5-(5-Phospho-D-ribosylaminoformimino)-1-(5-phosphoribosyl)-imidazole-4-carboxamide <=> N-(5'-Phospho-D-1'-ribulosylformimino)-5-amino-1-(5''-phospho-D-ribosyl)-4-imidazolecarboxamide (R04640, EC 5.3.1.16). Catalysed by phosphoribosylformimino-5-aminoimidazole carboxamide ribotide isomerase: hisA (NTHI723_01215).
Step 5: N-(5'-Phospho-D-1'-ribulosylformimino)-5-amino-1-(5''-phospho-D-ribosyl)-4-imidazolecarboxamide => D-erythro-1-(Imidazol-4-yl)glycerol 3-phosphate. N-(5'-Phospho-D-1'-ribulosylformimino)-5-amino-1-(5''-phospho-D-ribosyl)-4-imidazolecarboxamide + L-Glutamine <=> D-erythro-1-(Imidazol-4-yl)glycerol 3-phosphate + 1-(5'-Phosphoribosyl)-5-amino-4-imidazolecarboxamide + L-Glutamate (R04558, EC 4.3.2.10). Catalysed by imidazole glycerol-phosphate synthase subunit HisF: hisF (NTHI723_01214); imidazole glycerol-phosphate synthase subunit HisH: hisH (NTHI723_01216).
Step 6: D-erythro-1-(Imidazol-4-yl)glycerol 3-phosphate => 3-(Imidazol-4-yl)-2-oxopropyl phosphate. D-erythro-1-(Imidazol-4-yl)glycerol 3-phosphate <=> 3-(Imidazol-4-yl)-2-oxopropyl phosphate + H2O (R03457, EC 4.2.1.19). Catalysed by imidazoleglycerol-phosphate dehydratase / histidinol-phosphatase: hisB (NTHI723_01217).
Step 7: 3-(Imidazol-4-yl)-2-oxopropyl phosphate <=> L-Histidinol phosphate. L-Histidinol phosphate + 2-Oxoglutarate <=> 3-(Imidazol-4-yl)-2-oxopropyl phosphate + L-Glutamate (R03243, EC 2.6.1.9). Catalysed by histidinol-phosphate aminotransferase: hisC2 (NTHI723_00479), hisC (NTHI723_01218).
Step 8: L-Histidinol phosphate => L-Histidinol. L-Histidinol phosphate + H2O <=> L-Histidinol + Orthophosphate (R03013, EC 3.1.3.15). Catalysed by imidazoleglycerol-phosphate dehydratase / histidinol-phosphatase: hisB.
Step 9: L-Histidinol => L-Histidinal. L-Histidinol + NAD+ <=> L-Histidinal + NADH + H+ (R03012, EC 1.1.1.23). Catalysed by histidinol dehydrogenase: hisD (NTHI723_01219).
Step 10: L-Histidinal => L-Histidine. L-Histidinal + H2O + NAD+ <=> L-Histidine + NADH + H+ (R01163, EC 1.1.1.23). Catalysed by histidinol dehydrogenase: hisD.

This pathway is Histidine metabolism - Haemophilus influenzae 723.
KEGG pathway hix00340
Class: Metabolism > Amino acid metabolism

Modules complete in this genome:
Histidine biosynthesis, PRPP => histidine (M00026)
